One subsystem of Prokaryote_Universal (emmamglass/reconstructor), a genome-scale metabolic model of an organism or community that the file does not name: 4 reactions.
The model file names no subsystems; reactions are grouped by the subsystem or pathway that their identifiers have in BiGG, VMH, KEGG or MetaCyc, so a group may be only a fragment of its pathway.

1. 3,6-anhydro-alpha-L-galactosidase, EC 3.2.1.159
   H2O + 3,6-anhydro-alpha-L-galactopyranosyl-(1->3)-D-galactose <-> beta D-Galactose + (1R,3R,4S,5S,8R)-2,6-dioxabicyclo[3.2.1]octane-3,4,8-triol  (cytosol)

2. RXN-12427, EC 3.2.1.159
   H2O + neoagarotetraose <-> (1R,3R,4S,5S,8R)-2,6-dioxabicyclo[3.2.1]octane-3,4,8-triol + agarotriose  (cytosol)

3. RXN-12429, EC 3.2.1.159
   H2O + neoagarohexaose <-> (1R,3R,4S,5S,8R)-2,6-dioxabicyclo[3.2.1]octane-3,4,8-triol + agaropentaose  (cytosol)

4. 3,6-Anhydro-Alpha-L-Galactosidase
   H2O + 3,6-anhydro-alpha-L-galactopyranosyl-(1->3)-D-galactose <-> Galactose + (1R,3R,4S,5S,8R)-2,6-dioxabicyclo[3.2.1]octane-3,4,8-triol  (cytosol)

Subsystem: porphyran degradation